SRR9222249.asm1 (Gibbons-Lab/2021_microbiome_course_data): Transport, Outer Membrane Porin
Organism: an organism or community that the file does not name
70 reactions and 7 genes.
The model file names no subsystems; reactions are grouped by the subsystem or pathway that their identifiers have in BiGG, VMH, KEGG or MetaCyc, so a group may be only a fragment of its pathway.

reaction | equation | compartment | EC | gene rule | PMID
3AMP transport via diffusion (extracellular to periplasm) | 3 AMP [extracellular space] ⇌ 3 AMP [periplasm] | several | - | - | -
3CMP transport via diffusion (extracellular to periplasm) | 3 CMP [extracellular space] ⇌ 3 CMP [periplasm] | several | - | - | -
3GMP transport via diffusion (extracellular to periplasm) | Guanosine 3 phosphate [extracellular space] ⇌ Guanosine 3 phosphate [periplasm] | several | - | - | -
3UMP transport via diffusion (extracellular to periplasm) | 3 UMP [extracellular space] ⇌ 3 UMP [periplasm] | several | - | - | -
5-Dehydro-D-gluconate transport via diffusion (extracellular to periplasm) | 5-Dehydro-D-gluconate [extracellular space] ⇌ 5-Dehydro-D-gluconate [periplasm] | several | - | - | -
N-Acetyl-D-glucosamine transport via diffusion (extracellular to periplasm) | N-Acetyl-D-glucosamine [extracellular space] ⇌ N-Acetyl-D-glucosamine [periplasm] | several | - | - | -
N-acetylmuramate transport via diffusion (extracellular to periplasm) | N-Acetylmuramate [extracellular space] → N-Acetylmuramate [periplasm] | several | - | - | -
Adenine transport via diffusion (extracellular to periplasm) | Adenine [extracellular space] ⇌ Adenine [periplasm] | several | - | - | -
AEP transport via diffusion extracellular to periplasm | 2-Aminoethylphosphonate [extracellular space] ⇌ 2-Aminoethylphosphonate [periplasm] | several | - | - | -
L-alanine transport via diffusion (extracellular to periplasm) | L-Alanine [extracellular space] ⇌ L-Alanine [periplasm] | several | - | - | -
GlcNAc-anhMurNAc transport via diffusion (extracellular to periplasm) | N-Acetyl-D-glucosamine(anhydrous)N-Acetylmuramic acid [extracellular space] ⇌ N-Acetyl-D-glucosamine(anhydrous)N-Acetylmuramic acid [periplasm] | several | - | - | -
L-arginine transport via diffusion (extracellular to periplasm) | L-Arginine [extracellular space] ⇌ L-Arginine [periplasm] | several | - | - | -
L-asparagine transport via diffusion (extracellular to periplasm) | L-Asparagine [extracellular space] ⇌ L-Asparagine [periplasm] | several | - | - | -
Cadmium (Cd+2) transport via diffusion (extracellular to periplasm) | Cadmium [extracellular space] ⇌ Cadmium [periplasm] | several | - | - | -
Choline transport via diffusion (extracellular to periplasm) | Choline [extracellular space] ⇌ Choline [periplasm] | several | - | - | -
Cellobiose transport transport via diffusion extracellular to periplasm | Cellobiose [extracellular space] ⇌ Cellobiose [periplasm] | several | - | - | -
Chloramphenicol transport via diffusion (extracellular to periplasm) | Chloramphenicol [extracellular space] ⇌ Chloramphenicol [periplasm] | several | - | - | -
CO2 transport via diffusion (extracellular to periplasm) | CO2 [extracellular space] ⇌ CO2 [periplasm] | several | - | none (spontaneous) | -
Cytidine transport via diffusion (extracellular to periplasm) | Cytidine [extracellular space] ⇌ Cytidine [periplasm] | several | - | - | -
1,5-Diaminopentane transport via diffusion (extracellular to periplasm) | 1,5-Diaminopentane [extracellular space] ⇌ 1,5-Diaminopentane [periplasm] | several | - | - | -
Decanoate transport via diffusion (extracellular to periplasm) | Decanoate (n-C10:0) [extracellular space] ⇌ Decanoate (n-C10:0) [periplasm] | several | - | - | -
Doxorubicin transport via diffusion (extracellular to periplasm) | Doxorubicin [extracellular space] ⇌ Doxorubicin [periplasm] | several | - | - | -
Ethanolamine transport via diffusion (extracellular) | Ethanolamine [extracellular space] ⇌ Ethanolamine [periplasm] | several | - | - | -
Iron (II) transport via diffusion (extracellular to periplasm) | Fe2+ [extracellular space] ⇌ Fe2+ [periplasm] | several | - | k141_61_256 | -
D-fructuronate transport via diffusion (extracellular) | D-Fructuronate [extracellular space] ⇌ D-Fructuronate [periplasm] | several | - | - | -
D-fructose transport via diffusion (extracellular to periplasm) | D-Fructose [extracellular space] ⇌ D-Fructose [periplasm] | several | - | - | -
L-fucose transport via diffusion (extracellular to periplasm) | L-Fucose [extracellular space] ⇌ L-Fucose [periplasm] | several | - | - | -
Fusidic acid transport via diffusion (extracellular to periplasm) | Fusidic acid [extracellular space] ⇌ Fusidic acid [periplasm] | several | - | - | -
D-gluconate transport via diffusion (extracellular to periplasm) | D-Gluconate [extracellular space] ⇌ D-Gluconate [periplasm] | several | - | - | -
D-glucuronat transport via diffusion (extracellular to periplasm) | D-Glucuronate [extracellular space] ⇌ D-Glucuronate [periplasm] | several | - | - | -
L-glutamine transport via diffusion (extracellular to periplasm) | L-Glutamine [extracellular space] ⇌ L-Glutamine [periplasm] | several | - | - | -
Glycine betaine transport via diffusion (extracellular to periplasm) | Glycine betaine [extracellular space] ⇌ Glycine betaine [periplasm] | several | - | - | -
Guanosine transport via diffusion (extracellular to periplasm) | Guanosine [extracellular space] ⇌ Guanosine [periplasm] | several | - | - | -
Hydrogen peroxide transport via diffusion (external) | Hydrogen peroxide [extracellular space] ⇌ Hydrogen peroxide [periplasm] | several | - | none (spontaneous) | -
H2O transport via diffusion (extracellular to periplasm) | H2O [extracellular space] ⇌ H2O [periplasm] | several | - | k141_74_86 (can also be spontaneous) | -
Hydrogen transport via diffusion (extracellular to periplasm) | Hydrogen [extracellular space] ⇌ Hydrogen [periplasm] | several | - | k141_94_17 and k141_98_309 and k141_98_311 | -
Hexanoate transport via diffusion (extracellular to periplasm) | Hexanoate (n-C6:0) [extracellular space] ⇌ Hexanoate (n-C6:0) [periplasm] | several | - | - | -
L-idonate transport via diffusion (extracellular to periplasm) | L-Idonate [extracellular space] ⇌ L-Idonate [periplasm] | several | - | - | -
L-isoleucine transport via diffusion (extracellular to periplasm) | L-Isoleucine [extracellular space] ⇌ L-Isoleucine [periplasm] | several | - | - | -
Indole transport via diffusion (extracellular to periplasm) | Indole [extracellular space] ⇌ Indole [periplasm] | several | - | - | -
L-alanyl-L-glutamate transport via diffusion (extracellular to periplasm) | L-alanine-L-glutamate [extracellular space] ⇌ L-alanine-L-glutamate [periplasm] | several | - | - | -
Lactose transport via diffusion (extracellular to periplasm) | Lactose [extracellular space] ⇌ Lactose [periplasm] | several | - | - | -
L-leucine transport via diffusion (extracellular to periplasm) | L-Leucine [extracellular space] ⇌ L-Leucine [periplasm] | several | - | - | -
L-Lyxose transport via diffusion (extracellular to periplasm) | L-Lyxose [extracellular space] ⇌ L-Lyxose [periplasm] | several | - | - | -
Methanol transport via diffusion (extracellular to periplasm) | Methanol [extracellular space] ⇌ Methanol [periplasm] | several | - | none (spontaneous) | -
L-methionine transport via diffusion (extracellular to periplasm) | L-Methionine [extracellular space] ⇌ L-Methionine [periplasm] | several | - | - | -
Magnesium (Mg+2) transport via diffusion (extracellular to periplasm) | Magnesium [extracellular space] ⇌ Magnesium [periplasm] | several | - | k141_98_109 | -
Ammonia transport via diffusion (extracellular to periplasm) | Ammonium [extracellular space] ⇌ Ammonium [periplasm] | several | - | none (spontaneous) | -
Nitrite transport via diffusion (extracellular to periplasm) | Nitrite [extracellular space] ⇌ Nitrite [periplasm] | several | - | - | -
Oxygen transport via diffusion (extracellular to periplasm) | O2 [extracellular space] ⇌ O2 [periplasm] | several | - | none (spontaneous) | -
Octanoate transport via diffusion (extracellular to periplasm) | Octanoate (n-C8:0) [extracellular space] ⇌ Octanoate (n-C8:0) [periplasm] | several | - | - | -
Ornithine transport via diffusion (extracellular to periplasm) | Ornithine [extracellular space] ⇌ Ornithine [periplasm] | several | - | - | -
Phenethylacetaldehyde transport via diffusion (extracellular to periplasm) | Phenylacetaldehyde [extracellular space] ⇌ Phenylacetaldehyde [periplasm] | several | - | - | -
L-Prolinylglycine transport via diffusion (extracellular to periplasm) | L-Prolinylglycine [extracellular space] ⇌ L-Prolinylglycine [periplasm] | several | - | - | -
L-proline transport via diffusion (extracellular to periplasm) | L-Proline [extracellular space] ⇌ L-Proline [periplasm] | several | - | - | -
Phospho-L-serine transport via diffusion (extracellular to periplasm) | O-Phospho-L-serine [extracellular space] ⇌ O-Phospho-L-serine [periplasm] | several | - | - | -
Putrescine transport via diffusion (extracellular to periplasm) | Putrescine [extracellular space] ⇌ Putrescine [periplasm] | several | - | - | -
Ribose 5-phosphate transport via diffusion (extracellular to periplasm) | Alpha-D-Ribose 5-phosphate [extracellular space] ⇌ Alpha-D-Ribose 5-phosphate [periplasm] | several | - | - | -
L-rhamnose transport via diffusion (extracellular to periplasm) | L-Rhamnose [extracellular space] ⇌ L-Rhamnose [periplasm] | several | - | - | -
Selenate transport via diffusion (extracellular to periplasm) | Selenate [extracellular space] ⇌ Selenate [periplasm] | several | - | - | -
Sulfite transport via diffusion (extracellular to periplasm) | Sulfite [extracellular space] ⇌ Sulfite [periplasm] | several | - | - | -
Sulfate transport via diffusion (extracellular to periplasm) | Sulfate [extracellular space] ⇌ Sulfate [periplasm] | several | - | k141_30_72 | -
Tetrathionate transport via diffusion extracellular to periplasm | Tetrathionate [extracellular space] ⇌ Tetrathionate [periplasm] | several | - | - | -
Thymidine transport via diffusion (extracellular to periplasm) | Thymidine [extracellular space] ⇌ Thymidine [periplasm] | several | - | - | -
Phospho-L-threonine transport via diffusion (extracellular to periplasm) | L-Threonine O-3-phosphate [extracellular space] ⇌ L-Threonine O-3-phosphate [periplasm] | several | - | - | -
Tetracycline transport via diffusion (extracellular to periplasm) | Tetracycline [extracellular space] ⇌ Tetracycline [periplasm] | several | - | - | -
UDPglucose transport via diffusion (extracellular to periplasm) | UDPglucose [extracellular space] ⇌ UDPglucose [periplasm] | several | - | - | -
Uracil transport via diffusion (extracellular to periplasm) | Uracil [extracellular space] ⇌ Uracil [periplasm] | several | - | - | -
L-valine transport via diffusion (extracellular to periplasm) | L-Valine [extracellular space] ⇌ L-Valine [periplasm] | several | - | - | -
D-xylose transport via diffusion (extracellular to periplasm) | D-Xylose [extracellular space] ⇌ D-Xylose [periplasm] | several | - | - | -

Genes: k141_61_256, k141_74_86, k141_94_17, k141_98_309, k141_98_311, k141_98_109, k141_30_72